The Consensus Genome-Scale Metabolic Model of Yeast (hongzhonglu/digital_cell_course): genome-scale metabolic model of Saccharomyces cerevisiae S288C
File BY4741_Unstressed_1784042189_BY83.xml in the GitHub repository hongzhonglu/digital_cell_course.

The model has 2336 reactions, 2140 metabolites and 726 genes. Metabolites by compartment: cytoplasm 699, extracellular 278, endoplasmic reticulum membrane 228, mitochondrion 196, lipid particle 136, mitochondrial membrane 114, endoplasmic reticulum 98, nucleus 71, cell envelope 70, vacuolar membrane 69, Golgi 56, Golgi membrane 46, peroxisome 42, vacuole 37.

Subsystems (reactions, genes):
- Exchange reaction: 273, 0
- Transport [c, e]: 191, 80
- SLIME reaction: 188, 0
- Transport [c, m]: 105, 22
- Glycerophospholipid metabolism: 82, 14
- Sphingoglycolipid metabolism: 80, 1
- Transport [erm, lp]: 78, 0
- Transport [c, erm]: 72, 3
- Purine metabolism: 62, 40
- Inositol phosphate metabolism: 49, 10
- Transport [c, n]: 49, 0
- Glycerolipid metabolism: 44, 17
- Transport [ce, erm]: 44, 0
- Pyrimidine metabolism: 40, 28
- Transport [er, g]: 40, 0
- Transport [erm, vm]: 40, 0
- Transport [c, lp]: 34, 0
- Transport [c, v]: 33, 7
- Transport [c, ce]: 30, 5
- Transport [erm, mm]: 30, 0
- Steroid biosynthesis: 29, 16
- Glycolysis / gluconeogenesis: 29, 41
- Terpenoid backbone biosynthesis: 28, 10
- Transport [c, er]: 26, 2
- Transport [c, p]: 26, 0
- Glycine, serine and threonine metabolism: 24, 20
- Transport [erm, gm]: 24, 0
- tRNA metabolism: 22, 24
- Cysteine and methionine metabolism: 20, 22
- Valine, leucine and isoleucine metabolism: 20, 10
- Phenylalanine, tyrosine and tryptophan biosynthesis: 19, 14
- Arginine and proline metabolism: 19, 14
- Fatty acid ester pathway: 19, 19
- Fatty acid biosynthesis: 17, 9
- Citrate cycle (TCA cycle): 17, 23
- Biosynthesis of unsaturated fatty acids: 17, 5
- Sulfur metabolism: 14, 11
- Tryptophan metabolism: 14, 13
- Nicotinate and nicotinamide metabolism: 14, 17
- Transport [c, g]: 14, 2
- Transport [c, mm]: 14, 0
- Pentose phosphate pathway: 13, 19
- Transport [c, vm]: 13, 0
- Riboflavin metabolism: 12, 13
- Porphyrin and chlorophyll metabolism: 12, 20
- Pyruvate metabolism: 12, 19
- Glutathione metabolism: 12, 22
- Complex alcohol metabolism: 11, 12
- Thiamine metabolism: 11, 7
- Histidine metabolism: 10, 7
- Pantothenate and coa biosynthesis: 10, 10
- Folate biosynthesis: 10, 9
- Alanine, aspartate and glutamate metabolism: 10, 12
- Tyrosine metabolism: 10, 7
- Dipeptidases: 10, 2
- One carbon pool by folate: 9, 5
- N-glycan biosynthesis: 9, 18
- Oxidative phosphorylation: 9, 53
- Growth: 9, 0
- Starch and sucrose metabolism: 8, 21
- Lysine metabolism: 8, 13
- Arginine biosynthesis: 8, 7
- Transport [erm, n]: 8, 0
- Transport [vm, gm]: 8, 0
- Transport [vm, ce]: 8, 0
- Vitamin b6 metabolism: 7, 3
- Alternate carbon metabolism: 7, 3
- Glyoxylate and dicarboxylate metabolism: 6, 2
- Transport [c, gm]: 6, 0
- Ubiquinone and other terpenoid-quinone biosynthesis: 5, 3
- Phenylalanine metabolism: 5, 8
- Pentose and glucuronate interconversions: 5, 1
- Fructose and mannose metabolism: 5, 5
- Galactose metabolism: 5, 2
- Transport [p, m]: 5, 0
- Butanoate metabolism: 4, 5
- Phosphatidylinositol signaling system: 4, 1
- Glycosylphosphatidylinositol (gpi)-anchor biosynthesis: 4, 5
- Beta-alanine metabolism: 4, 3
- Nitrogen metabolism: 4, 1
- Transport [erm, er]: 4, 0
- Transport [m, mm]: 4, 2
- Fatty acid degradation: 3, 2
- Cyclic nucleotide metabolism: 3, 1
- Amino sugar and nucleotide sugar metabolism: 3, 3
- C5-branched dibasic acid metabolism: 3, 1
- Biotin metabolism: 2, 1
- Superoxide metabolism: 2, 2
- Taurine and hypotaurine metabolism: 2, 0
- Carnitine metabolism: 1, 2
- Propanoate metabolism: 1, 0
- Transport [m, v]: 1, 2
- Other: 1, 1

Biomass reaction biomass pseudoreaction: 55.3 ATP + 55.3 H2O + lipid + protein + carbohydrate + RNA + DNA + cofactor + ion => 55.3 ADP + biomass + 55.3 H+ + 55.3 phosphate